Achromobacter xylosoxidans GCF_001541435.1 (cristalzucsd/Achromobacter_xylosoxidans): Threonine and Lysine Metabolism
Organism: Achromobacter xylosoxidans
19 reactions and 22 genes.
The model file names no subsystems; reactions are grouped by the subsystem or pathway that their identifiers have in BiGG, VMH, KEGG or MetaCyc, so a group may be only a fragment of its pathway.

- L-Allo-threonine → Glycine + Acetaldehyde in the cytoplasm. L-allo-Threonine Aldolase, encoded by glyA [WP_006388650.1] or ltaE [WP_024068121.1].
- 2-Oxoglutarate + N-Succinyl-LL-2,6-diaminoheptanedioate ⇌ L-Glutamate + N-Succinyl-2-L-amino-6-oxoheptanedioate in the cytoplasm. Succinyldiaminopimelate transaminase (EC 2.6.1.17), encoded by G_WP_006386214__46__1 [WP_006386214.1].
- L-Aspartate + ATP ⇌ ADP + 4-Phospho-L-aspartate in the cytoplasm. Aspartate kinase (EC 2.7.2.4), encoded by I6I48_RS27760 [WP_006387677.1].
- L-Aspartate 4-semialdehyde + Phosphate + NADP+ ⇌ H+ + NADPH + 4-Phospho-L-aspartate in the cytoplasm. Aspartate-semialdehyde dehydrogenase (EC 1.2.1.11), encoded by asd [WP_006387952.1].
- L-Homoserine + ATP → H+ + ADP + O-Phospho-L-homoserine in the cytoplasm. Homoserine kinase (EC 2.7.1.39), encoded by I6I48_RS16025 [WP_006387926.1].
- H2O + O-Phospho-L-homoserine → L-Threonine + Phosphate in the cytoplasm. Threonine synthase (EC 4.2.3.1), encoded by G_WP_060721069__46__1 [WP_060721069.1].
- L-Threonine → Glycine + Acetaldehyde in the cytoplasm. Threonine aldolase (EC 4.1.2.5, 4.1.2.48), encoded by I6I48_RS04285 [WP_006389521.1] or G_WP_047993056__46__1 [WP_047993056.1] or ltaE [WP_024068121.1].
- L-Homoserine + NADP+ ⇌ H+ + L-Aspartate 4-semialdehyde + NADPH in the cytoplasm. Homoserine dehydrogenase (NADPH) (EC 1.1.1.3), encoded by I6I48_RS13845 [WP_020924485.1] or I6I48_RS01770 [WP_006386233.1].
- L-Aspartate 4-semialdehyde + Pyruvate → H+ + 2 H2O + 2,3-Dihydrodipicolinate in the cytoplasm. Dihydrodipicolinate synthase, encoded by dapA [WP_006386498.1].
- H+ + NADPH + 2,3-Dihydrodipicolinate → NADP+ + 2,3,4,5-Tetrahydrodipicolinate in the cytoplasm. Dihydrodipicolinate reductase (NADPH) (EC 1.3.1.26), encoded by dapB [WP_006389037.1].
- H2O + 2,3,4,5-Tetrahydrodipicolinate + Succinyl-CoA → N-Succinyl-2-L-amino-6-oxoheptanedioate + CoA in the cytoplasm. Tetrahydrodipicolinate succinylase (EC 2.3.1.117), encoded by dapD [WP_006386779.1] or dapD [WP_006386215.1].
- NADP+ + L-Allo-threonine ⇌ H+ + L-2-Amino-3-oxobutanoate + NADPH in the cytoplasm. L-allo-threonine dehydrogenase (EC 1.1.1.381), encoded by G_WP_020925449__46__1 [WP_020925449.1].
- H+ + L-2-Amino-3-oxobutanoate → Aminoacetone + CO2 in the cytoplasm. L-2-amino-3-oxobutanoate decarboxylation (spontaneous) (EC 1.1.1.381), spontaneous (no gene).
- H+ + Aminoacetone + NADH ⇌ NAD+ + 1-Aminopropan-2-ol in the cytoplasm. Aminopropanol dehydrogenase reversible (EC 2.3.1.37, 1.1.1.75), encoded by G_WP_060721635__46__1 [WP_060721635.1].
- N-Succinyl-LL-2,6-diaminoheptanedioate + H2O → LL-2,6-Diaminoheptanedioate + Succinate in the cytoplasm. Succinyl-diaminopimelate desuccinylase (EC 3.5.1.18), encoded by G_WP_020928398__46__1 [WP_020928398.1].
- LL-2,6-Diaminoheptanedioate ⇌ Meso-2,6-Diaminoheptanedioate in the cytoplasm. Diaminopimelate epimerase (EC 5.1.1.7), encoded by G_WP_054497974__46__1 [WP_054497974.1].
- H+ + Meso-2,6-Diaminoheptanedioate → L-Lysine + CO2 in the cytoplasm. Diaminopimelate decarboxylase (EC 4.1.1.20), encoded by G_WP_020928460__46__1 [WP_020928460.1] or lysA [WP_054481986.1].
- H+ + L-Lysine → 1,5-Diaminopentane + CO2 in the cytoplasm. Lysine decarboxylase (EC 4.1.1.18), encoded by I6I48_RS00455 [WP_006385861.1].
- L-Lysine ⇌ (3S)-3,6-Diaminohexanoate in the cytoplasm. Lysine 2,3-aminomutase (EC 5.4.3.2), encoded by I6I48_RS21570 [WP_020927865.1].

Genes: G_WP_054497974__46__1, dapA, G_WP_020928460__46__1, lysA, I6I48_RS00455, dapD, glyA, ltaE, I6I48_RS04285, G_WP_047993056__46__1, G_WP_006386214__46__1, I6I48_RS27760, G_WP_060721069__46__1, asd, I6I48_RS16025, I6I48_RS21570, dapB, I6I48_RS13845, I6I48_RS01770, G_WP_020925449__46__1, G_WP_060721635__46__1, G_WP_020928398__46__1